A KEGG organism pathway
Organism: Enterobacter kobei DSM 13645 (Prokaryotes > Bacteria > Enterobacteria > Enterobacter)
Genes are placed on KEGG's reference pathway by orthology. The organism may not use every step.
Only part of this genome's gene assignments is listed here.

[Reactions]
  L-Leucine <=> 4-Methyl-2-oxopentanoate. L-Leucine + 2-Oxoglutarate <=> 4-Methyl-2-oxopentanoate + L-Glutamate (R01090, EC 2.6.1.42). Catalysed by branched-chain amino acid aminotransferase: BFV64_22775.
  Enzyme N6-(dihydrolipoyl)lysine => Enzyme N6-(lipoyl)lysine. Enzyme N6-(dihydrolipoyl)lysine + NAD+ <=> Enzyme N6-(lipoyl)lysine + NADH + H+ (R07618, EC 1.8.1.4). Catalysed by dihydrolipoyl dehydrogenase: BFV64_03515.
  2-Methylbut-2-enoyl-CoA => (2S,3S)-3-Hydroxy-2-methylbutanoyl-CoA. (2S,3S)-3-Hydroxy-2-methylbutanoyl-CoA <=> 2-Methylbut-2-enoyl-CoA + H2O (R04204, EC 4.2.1.17). Catalysed by enoyl-CoA hydratase: BFV64_10695; 3-hydroxyacyl-CoA dehydrogenase / enoyl-CoA hydratase / 3-hydroxybutyryl-CoA epimerase: BFV64_15950; 3-hydroxyacyl-CoA dehydrogenase / enoyl-CoA hydratase / 3-hydroxybutyryl-CoA epimerase / enoyl-CoA isomerase: BFV64_22410.
  (2S,3S)-3-Hydroxy-2-methylbutanoyl-CoA <=> 2-Methylacetoacetyl-CoA. (2S,3S)-3-Hydroxy-2-methylbutanoyl-CoA + NAD+ <=> 2-Methylacetoacetyl-CoA + NADH + H+ (R04203, EC 1.1.1.35). Catalysed by 3-hydroxyacyl-CoA dehydrogenase / enoyl-CoA hydratase / 3-hydroxybutyryl-CoA epimerase: BFV64_15950; 3-hydroxyacyl-CoA dehydrogenase / enoyl-CoA hydratase / 3-hydroxybutyryl-CoA epimerase / enoyl-CoA isomerase: BFV64_22410.
  2-Methylacetoacetyl-CoA => Propanoyl-CoA + Acetyl-CoA. Propanoyl-CoA + Acetyl-CoA <=> CoA + 2-Methylacetoacetyl-CoA (R00927, EC 2.3.1.16). Catalysed by acetyl-CoA acyltransferase: fadI (BFV64_15955), fadA (BFV64_22415).
  Acetyl-CoA <=> Acetoacetyl-CoA. 2 Acetyl-CoA <=> CoA + Acetoacetyl-CoA (R00238, EC 2.3.1.16, 2.3.1.9). Catalysed by acetyl-CoA C-acetyltransferase: BFV64_09315, BFV64_17830, BFV64_18875; acetyl-CoA acyltransferase: fadI, fadA.
  2-Methylprop-2-enoyl-CoA => (S)-3-Hydroxyisobutyryl-CoA. 2-Methylprop-2-enoyl-CoA + H2O <=> (S)-3-Hydroxyisobutyryl-CoA (R04224, EC 4.2.1.17). Catalysed by enoyl-CoA hydratase: BFV64_10695; 3-hydroxyacyl-CoA dehydrogenase / enoyl-CoA hydratase / 3-hydroxybutyryl-CoA epimerase: BFV64_15950; 3-hydroxyacyl-CoA dehydrogenase / enoyl-CoA hydratase / 3-hydroxybutyryl-CoA epimerase / enoyl-CoA isomerase: BFV64_22410.
  (S)-Methylmalonate semialdehyde => Methylmalonate. (S)-Methylmalonate semialdehyde + NAD+ + H2O <=> Methylmalonate + NADH + H+ (R03869, EC 1.2.1.3). Catalysed by aldehyde dehydrogenase (NAD+): BFV64_02550.
  3-Methylcrotonyl-CoA <=> 3-Hydroxyisovaleryl-CoA. 3-Hydroxyisovaleryl-CoA <=> 3-Methylcrotonyl-CoA + H2O (R04137, EC 4.2.1.17). Catalysed by enoyl-CoA hydratase: BFV64_10695; 3-hydroxyacyl-CoA dehydrogenase / enoyl-CoA hydratase / 3-hydroxybutyryl-CoA epimerase: BFV64_15950; 3-hydroxyacyl-CoA dehydrogenase / enoyl-CoA hydratase / 3-hydroxybutyryl-CoA epimerase / enoyl-CoA isomerase: BFV64_22410.
  Acetoacetate <=> Acetoacetyl-CoA. Succinyl-CoA + Acetoacetate <=> Succinate + Acetoacetyl-CoA (R00410, EC 2.8.3.5). Catalysed by 3-oxoacid CoA-transferase subunit A: BFV64_09325; 3-oxoacid CoA-transferase subunit B: BFV64_09320.
  L-Valine <=> 3-Methyl-2-oxobutanoic acid. L-Valine + 2-Oxoglutarate <=> 3-Methyl-2-oxobutanoic acid + L-Glutamate (R01214, EC 2.6.1.42). Catalysed by branched-chain amino acid aminotransferase: BFV64_22775.
  2-Methyl-3-oxopropanoate => Propanoyl-CoA. 2-Methyl-3-oxopropanoate + CoA + NAD+ <=> Propanoyl-CoA + CO2 + NADH + H+ (R00922, EC 1.2.1.27). Catalysed by malonate-semialdehyde dehydrogenase (acetylating) / methylmalonate-semialdehyde dehydrogenase: BFV64_16495.
  L-Isoleucine <=> (S)-3-Methyl-2-oxopentanoic acid. L-Isoleucine + 2-Oxoglutarate <=> (S)-3-Methyl-2-oxopentanoic acid + L-Glutamate (R02199, EC 2.6.1.42). Catalysed by branched-chain amino acid aminotransferase: BFV64_22775.

This pathway is Valine, leucine and isoleucine degradation - Enterobacter kobei DSM 13645.
KEGG pathway ekb00280
Class: Metabolism > Amino acid metabolism
